A KEGG organism pathway
Organism: Streptomyces sp. CFMR 7 (Prokaryotes > Bacteria > Actinomycetota > Streptomyces)
Genes are placed on KEGG's reference pathway by orthology. The organism may not use every step.

Reaction sequence 1 (genes listed for only part of it)
Step 1: trans-Cinnamate => cis-3-(3-Carboxyethenyl)-3,5-cyclohexadiene-1,2-diol. trans-Cinnamate + Oxygen + NADH + H+ <=> cis-3-(3-Carboxyethenyl)-3,5-cyclohexadiene-1,2-diol + NAD+ (R06783, EC 1.14.12.19). Catalysed by 3-phenylpropionate/trans-cinnamate dioxygenase ferredoxin reductase component: ABE83_25825, ABE83_27445; 3-phenylpropionate/trans-cinnamate dioxygenase ferredoxin component: ABE83_28445.
Step 2: cis-3-(3-Carboxyethenyl)-3,5-cyclohexadiene-1,2-diol => trans-2,3-Dihydroxycinnamate. Reaction R06785. No gene is listed for this step.
Step 3: From the substrate of step 1: trans-Cinnamate => trans-3-Hydroxycinnamate. Reaction R06781. No gene is listed for this step.
Step 4: trans-3-Hydroxycinnamate => trans-2,3-Dihydroxycinnamate. trans-3-Hydroxycinnamate + Oxygen + NADH + H+ <=> trans-2,3-Dihydroxycinnamate + H2O + NAD+ (R06787, EC 1.14.13.127). Catalysed by 3-(3-hydroxy-phenyl)propionate hydroxylase: ABE83_08580.
Step 5: trans-2,3-Dihydroxycinnamate => 2-Hydroxy-6-ketononatrienedioate. Reaction R06788. No gene is listed for this step.
Step 6: 2-Hydroxy-6-ketononatrienedioate => 2-Hydroxy-2,4-pentadienoate. 2-Hydroxy-6-ketononatrienedioate + H2O <=> 2-Hydroxy-2,4-pentadienoate + Fumarate (R06789, EC 3.7.1.14). Catalysed by 2-hydroxy-6-oxonona-2,4-dienedioate hydrolase: ABE83_01955.
Step 7: 2-Hydroxy-2,4-pentadienoate => 4-Hydroxy-2-oxopentanoate. 2-Hydroxy-2,4-pentadienoate + H2O <=> 4-Hydroxy-2-oxopentanoate (R02601, EC 4.2.1.80). Catalysed by 2-keto-4-pentenoate hydratase: ABE83_02010.
Step 8: 4-Hydroxy-2-oxopentanoate => Acetaldehyde. Acetaldehyde + Pyruvate <=> 4-Hydroxy-2-oxopentanoate (R00750, EC 4.1.3.39). Catalysed by 4-hydroxy 2-oxovalerate aldolase: ABE83_02020.
Step 9: Acetaldehyde <=> Acetyl-CoA. Acetaldehyde + CoA + NAD+ <=> Acetyl-CoA + NADH + H+ (R00228, EC 1.2.1.10). Catalysed by acetaldehyde dehydrogenase: ABE83_02015.

Reaction sequence 2 (genes listed for only part of it)
Step 1: Phenylacetic acid => Phenylacetyl-CoA. ATP + Phenylacetic acid + CoA <=> AMP + Diphosphate + Phenylacetyl-CoA (R02539, EC 6.2.1.30). Catalysed by phenylacetate-CoA ligase: ABE83_33995.
Step 2: Phenylacetyl-CoA => 2-(1,2-Epoxy-1,2-dihydrophenyl)acetyl-CoA. Phenylacetyl-CoA + Oxygen + NADPH + H+ <=> 2-(1,2-Epoxy-1,2-dihydrophenyl)acetyl-CoA + H2O + NADP+ (R09838, EC 1.14.13.149). Catalysed by ring-1,2-phenylacetyl-CoA epoxidase subunit PaaA: ABE83_18460; ring-1,2-phenylacetyl-CoA epoxidase subunit PaaB: paaB (ABE83_18455); ring-1,2-phenylacetyl-CoA epoxidase subunit PaaC: ABE83_18450; ring-1,2-phenylacetyl-CoA epoxidase subunit PaaD: ABE83_18445; ring-1,2-phenylacetyl-CoA epoxidase subunit PaaE: ABE83_18440.
Step 3: 2-(1,2-Epoxy-1,2-dihydrophenyl)acetyl-CoA <=> 2-Oxepin-2(3H)-ylideneacetyl-CoA (R09837, EC 5.3.3.18). Catalysed by 2-(1,2-epoxy-1,2-dihydrophenyl)acetyl-CoA isomerase: ABE83_11760, ABE83_04940, ABE83_14685.
Step 4: 2-Oxepin-2(3H)-ylideneacetyl-CoA => 3-Oxo-5,6-dehydrosuberyl-CoA semialdehyde. Reaction R09836. No gene is listed for this step.
Step 5: 3-Oxo-5,6-dehydrosuberyl-CoA semialdehyde => 3-Oxo-5,6-dehydrosuberyl-CoA. Reaction R09820. No gene is listed for this step.
Step 6: 3-Oxo-5,6-dehydrosuberyl-CoA => 5-Carboxy-2-pentenoyl-CoA. 3-Oxo-5,6-dehydrosuberyl-CoA + CoA <=> 5-Carboxy-2-pentenoyl-CoA + Acetyl-CoA (R09839, EC 2.3.1.223). Catalysed by 2-(1,2-epoxy-1,2-dihydrophenyl)acetyl-CoA isomerase: ABE83_11760, ABE83_04940, ABE83_14685.
Step 7: 5-Carboxy-2-pentenoyl-CoA => (3S)-3-Hydroxyadipyl-CoA. 5-Carboxy-2-pentenoyl-CoA + H2O <=> (3S)-3-Hydroxyadipyl-CoA (R06942, EC 4.2.1.17). Catalysed by enoyl-CoA hydratase: ABE83_05030, ABE83_10310.
Step 8: (3S)-3-Hydroxyadipyl-CoA => 3-Oxoadipyl-CoA. (3S)-3-Hydroxyadipyl-CoA + NAD+ <=> 3-Oxoadipyl-CoA + NADH + H+ (R06941, EC 1.1.1.157). Catalysed by 3-hydroxybutyryl-CoA dehydrogenase: ABE83_05935, ABE83_10660, ABE83_33665, ABE83_30105, ABE83_04700.
Step 9: 3-Oxoadipyl-CoA => Succinyl-CoA. Reaction R00829. No gene is listed for this step.

Further reactions
- 2-Hydroxy-6-oxonona-2,4-diene-1,9-dioate => Succinate + 2-Hydroxy-2,4-pentadienoate. 2-Hydroxy-2,4-pentadienoate + Succinate <=> 2-Hydroxy-6-oxonona-2,4-diene-1,9-dioate + H2O (R02603, EC 3.7.1.14). Catalysed by 2-hydroxy-6-oxonona-2,4-dienedioate hydrolase: ABE83_01955.
- 3-(3-Hydroxyphenyl)propanoic acid => 3-(2,3-Dihydroxyphenyl)propanoate. 3-(3-Hydroxyphenyl)propanoic acid + Oxygen + NADH + H+ <=> 3-(2,3-Dihydroxyphenyl)propanoate + H2O + NAD+ (R06786, EC 1.14.13.127). Catalysed by 3-(3-hydroxy-phenyl)propionate hydroxylase: ABE83_08580.
- Phenylpropanoate => cis-3-(Carboxy-ethyl)-3,5-cyclo-hexadiene-1,2-diol. Phenylpropanoate + Oxygen + NADH + H+ <=> cis-3-(Carboxy-ethyl)-3,5-cyclo-hexadiene-1,2-diol + NAD+ (R06782, EC 1.14.12.19). Catalysed by 3-phenylpropionate/trans-cinnamate dioxygenase ferredoxin reductase component: ABE83_25825, ABE83_27445; 3-phenylpropionate/trans-cinnamate dioxygenase ferredoxin component: ABE83_28445.
- Phenylpyruvate <=> L-Phenylalanine. L-Phenylalanine + 2-Oxoglutarate <=> Phenylpyruvate + L-Glutamate (R00694, EC 2.6.1.1, 2.6.1.9). Catalysed by aspartate aminotransferase: ABE83_14045; histidinol-phosphate aminotransferase: ABE83_27725, ABE83_28680, ABE83_17990.
- Phenylpyruvate => 2-Hydroxyphenylacetate. Phenylpyruvate + Oxygen <=> 2-Hydroxyphenylacetate + CO2 (R01372, EC 1.13.11.27). Catalysed by 4-hydroxyphenylpyruvate dioxygenase: ABE83_23370.
- 2-Phenylacetamide => Phenylacetic acid. 2-Phenylacetamide + H2O <=> Phenylacetic acid + Ammonia (R02540, EC 3.5.1.4). Catalysed by amidase: ABE83_16565, ABE83_05065.
- L-Phenylalanine => 2-Phenylacetamide. L-Phenylalanine + Oxygen <=> 2-Phenylacetamide + CO2 (R00698, EC 1.11.1.21). Catalysed by catalase-peroxidase: ABE83_31905.
- Phenethylamine <=> Phenylacetaldehyde. Phenethylamine + Oxygen + H2O <=> Phenylacetaldehyde + Ammonia + Hydrogen peroxide (R02613, EC 1.4.3.4). Catalysed by monoamine oxidase: ABE83_24890.
- Phenylethyl alcohol <=> Phenylacetaldehyde. Phenylethyl alcohol + NAD+ <=> Phenylacetaldehyde + NADH + H+ (R02611, EC 1.1.1.90). Catalysed by aryl-alcohol dehydrogenase: ABE83_07235, ABE83_00520.

The pathway described above: Phenylalanine metabolism - Streptomyces sp. CFMR 7
KEGG pathway scz00360
Class: Metabolism > Amino acid metabolism
